bisabolene biosynthesis (engineered) in an organism or community that the file does not name
Subsystem of GCA_023347275.1 (dienerlab/2026_strain_course), a genome-scale metabolic model of an organism or community that the file does not name. It holds 4 reactions and 1 gene.

reaction | equation | compartment | EC | gene rule | PMID
rxn00830_c0: Isopentenyl-diphosphate delta3-delta2-isomerase | Isopentenyldiphosphate <=> DMAPP | cytosol | 5.3.3.2 | - | -
rxn01213_c0: Dimethylallyl-diphosphate:isopentenyl-diphosphate | Isopentenyldiphosphate + DMAPP <=> PPi + H+ + Geranyldiphosphate | cytosol | 2.5.1.1 | CP094468_1_1236 | -
rxn01466_c0: Geranyl-diphosphate:isopentenyl-diphosphate geranyltrans-transferase | Isopentenyldiphosphate + Geranyldiphosphate => PPi + H+ + Farnesyldiphosphate | cytosol | 2.5.1.10 | CP094468_1_1236 | -
rxn13773_c0: Isopentenyl phosphate isomerase | Isopentenyl phosphate <=> DMAP | cytosol | 5.3.3.2 | - | -